nitrate reduction VII (denitrification) in an organism or community that the file does not name
Subsystem of metaCycRxns (SysBioChalmers/RAVEN), a genome-scale metabolic model of an organism or community that the file does not name. It holds 5 reactions.

1. nitrate:nitrite antiport (TRANS-RXN0-239)
   =>

2. nitrate reductase (RXN-11236), EC 1.7.5.1
   ETR-Quinols + Nitrate <=> ETR-Quinones + Nitrite + H2O

3. NITRITE-REDUCTASE-CYTOCHROME-RXN, EC 1.7.2.1
   A-REDUCED-TORY-PROTEIN + Nitrite + 2 H+ => Cytochromes-C-Oxidized + NO + H2O

4. nitric oxide reductase (menaquinol) (RXN-12129), EC 1.7.5.2
   MQH2 + 2 NO => Menaquinones + Nitrous oxide + H2O
   Evidence: PMID 10571051, 11327887, 15491156

5. N2O reductase (RXN-12130), EC 1.7.2.4
   2 A-REDUCED-TORY-PROTEIN + Nitrous oxide + 2 H+ => 2 Cytochromes-C-Oxidized + N2 + H2O